AGORA2 Staphylococcus aureus M0695: Drug metabolism
Organism: Staphylococcus aureus M0695
7 reactions and 5 genes.

- 5-Aminosalicylic Acid (Mesalamine) [extracellular space] + Acetyl-CoA [cytosol] => N-Acetyl-5-Aminosalicylic Acid [extracellular space] + CoA [cytosol]. 5-aminosalicylic acid acetylation, encoded by 1213725.3.2615_49.peg.
- O2 [extracellular space] + R788 (Fostamatinib) [extracellular space] => CO2 [extracellular space] + H+ [cytosol] + phosphate [cytosol] + R406 [extracellular space]. Glycerone Phosphate Phosphohydrolase (Fostamatinib), encoded by 1213725.3.2543.peg.
- Chloramphenicol + H+ + NADPH <=> H2O + NADP+ + Nitrosochloramphenicol in the cytosol. Chloramphenicol Microbiota nitroreduction, encoded by 1213725.3.2435.peg or 1213725.3.2436.peg.
- Clonazepam + 3 H+ + 3 NADPH <=> 7-Aminoclonazepam + 2 H2O + 3 NADP+ in the cytosol. Clonazepam Microbiota nitroreduction, encoded by 1213725.3.2435.peg or 1213725.3.2436.peg.
- Gemcitabine + H2O + H+ => 2,2-Difluorodeoxyuridine + Ammonium in the cytosol. Cytidine Deaminase (Gemcitabine), encoded by 1213725.3.1468.peg.
- Acetyl-CoA [cytosol] + Isoniazid [extracellular space] <=> N-Acetylisoniazid [extracellular space] + CoA [cytosol]. 5-aminosalicylic acid acetylation, encoded by 1213725.3.2615_49.peg.
- 3 H+ + 3 NADPH + Nitrazepam, Benzalin, Neozepam <=> 7-Amino Nitrozepam + 2 H2O + 3 NADP+ in the cytosol. Nitrazepam Microbiota nitroreduction, encoded by 1213725.3.2435.peg or 1213725.3.2436.peg.